A KEGG organism pathway
Organism: Shigella flexneri Shi06HN006 (serotype Yv) (Prokaryotes > Bacteria > Enterobacteria > Shigella)
The steps and any description are KEGG's general ones. This genome's genes are matched to them by orthology.

## Reaction sequence 1
Step 1: L-Glutamate => L-Glutamyl-tRNA(Glu). tRNA(Glu) + L-Glutamate + ATP <=> L-Glutamyl-tRNA(Glu) + Diphosphate + AMP (R05578, EC 6.1.1.17). Catalysed by glutamyl-tRNA synthetase: SFyv_3571.
Step 2: L-Glutamyl-tRNA(Glu) => (S)-4-Amino-5-oxopentanoate. L-Glutamyl-tRNA(Glu) + NADPH + H+ <=> (S)-4-Amino-5-oxopentanoate + tRNA(Glu) + NADP+ (R04109, EC 1.2.1.70). Catalysed by glutamyl-tRNA reductase: SFyv_1807.
Step 3: (S)-4-Amino-5-oxopentanoate => 5-Aminolevulinate. 5-Aminolevulinate <=> (S)-4-Amino-5-oxopentanoate (R02272, EC 5.4.3.8). Catalysed by glutamate-1-semialdehyde 2,1-aminomutase: SFyv_0198.
Step 4: 5-Aminolevulinate => Porphobilinogen. 2 5-Aminolevulinate <=> Porphobilinogen + 2 H2O (R00036, EC 4.2.1.24). Catalysed by porphobilinogen synthase: SFyv_0342.
Step 5: Porphobilinogen => Hydroxymethylbilane. 4 Porphobilinogen + H2O <=> Hydroxymethylbilane + 4 Ammonia (R00084, EC 2.5.1.61). Catalysed by hydroxymethylbilane synthase: SFyv_5598.
Step 6: Hydroxymethylbilane => Uroporphyrinogen III. Hydroxymethylbilane <=> Uroporphyrinogen III + H2O (R03165, EC 4.2.1.75). Catalysed by uroporphyrinogen-III synthase: SFyv_5597.
Step 7: Uroporphyrinogen III => Coproporphyrinogen III. Uroporphyrinogen III <=> Coproporphyrinogen III + 4 CO2 (R03197, EC 4.1.1.37). Catalysed by uroporphyrinogen decarboxylase: SFyv_5895.
Step 8: Coproporphyrinogen III => Protoporphyrinogen IX. Coproporphyrinogen III + Oxygen <=> Protoporphyrinogen IX + 2 CO2 + 2 H2O (R03220, EC 1.3.3.3). Catalysed by coproporphyrinogen III oxidase: SFyv_3614. Alternatively: Coproporphyrinogen III + 2 S-Adenosyl-L-methionine <=> Protoporphyrinogen IX + 2 CO2 + 2 L-Methionine + 2 5'-Deoxyadenosine (R06895, EC 1.3.98.3). Catalysed by oxygen-independent coproporphyrinogen III oxidase: SFyv_5686.
Step 9: Protoporphyrinogen IX => Protoporphyrin. Protoporphyrinogen IX + 3 Quinone <=> Protoporphyrin + 3 Hydroquinone (R09489, EC 1.3.5.3). Catalysed by menaquinone-dependent protoporphyrinogen oxidase: SFyv_5665.
Step 10: Protoporphyrin => Heme. Protoporphyrin + Fe2+ <=> Heme + 2 H+ (R00310, EC 4.98.1.1). Catalysed by protoporphyrin/coproporphyrin ferrochelatase: SFyv_0571.

## Reaction sequence 2
Step 1: L-Glutamyl-tRNA(Glu) => (S)-4-Amino-5-oxopentanoate. Reaction R04109 (SFyv_1807), as in step 2 of reaction sequence 1.
Step 2: (S)-4-Amino-5-oxopentanoate => 5-Aminolevulinate. Reaction R02272 (SFyv_0198), as in step 3 of reaction sequence 1.
Step 3: 5-Aminolevulinate => Porphobilinogen. Reaction R00036 (SFyv_0342), as in step 4 of reaction sequence 1.
Step 4: Porphobilinogen => Hydroxymethylbilane. Reaction R00084 (SFyv_5598), as in step 5 of reaction sequence 1.
Step 5: Hydroxymethylbilane => Uroporphyrinogen III. Reaction R03165 (SFyv_5597), as in step 6 of reaction sequence 1.
Step 6: Uroporphyrinogen III => Precorrin 2. 2 S-Adenosyl-L-methionine + Uroporphyrinogen III <=> 2 S-Adenosyl-L-homocysteine + Precorrin 2 (R03194, EC 2.1.1.107). Catalysed by uroporphyrin-III C-methyltransferase / precorrin-2 dehydrogenase / sirohydrochlorin ferrochelatase: SFyv_4887; uroporphyrin-III C-methyltransferase: SFyv_5596.
Step 7: Precorrin 2 => Sirohydrochlorin. Precorrin 2 + NAD+ <=> Sirohydrochlorin + NADH + H+ (R03947, EC 1.3.1.76). Catalysed by uroporphyrin-III C-methyltransferase / precorrin-2 dehydrogenase / sirohydrochlorin ferrochelatase: SFyv_4887.
Step 8: Sirohydrochlorin => Siroheme. Siroheme + 2 H+ <=> Fe2+ + Sirohydrochlorin (R02864, EC 4.99.1.4). Catalysed by uroporphyrin-III C-methyltransferase / precorrin-2 dehydrogenase / sirohydrochlorin ferrochelatase: SFyv_4887.

## Reaction sequence 3 (genes listed for only part of it)
Step 1: Cob(II)yrinate a,c diamide => Adenosyl cobyrinate a,c diamide. 2 ATP + 2 Cob(II)yrinate a,c diamide + [Reduced NADPH---hemoprotein reductase] <=> 2 Triphosphate + 2 Adenosyl cobyrinate a,c diamide + [Oxidized NADPH---hemoprotein reductase] (R12184, EC 2.5.1.17). Catalysed by cob(I)alamin adenosyltransferase: SFyv_1884.
Step 2: Adenosyl cobyrinate a,c diamide => Adenosyl cobyrinate hexaamide. Reaction R05225. No gene is listed for this step.
Step 3: Adenosyl cobyrinate hexaamide => Adenosyl cobinamide. Reaction R07302. No gene is listed for this step.
Step 4: Adenosyl cobinamide => Adenosyl cobinamide phosphate. Adenosyl cobinamide + ATP <=> Adenosyl cobinamide phosphate + ADP (R05221, EC 2.7.1.156). Catalysed by adenosylcobinamide kinase / adenosylcobinamide-phosphate guanylyltransferase: SFyv_3013. Alternatively: Adenosyl cobinamide + GTP <=> Adenosyl cobinamide phosphate + GDP (R06558, EC 2.7.1.156). Catalysed by adenosylcobinamide kinase / adenosylcobinamide-phosphate guanylyltransferase: SFyv_3013.
Step 5: Adenosyl cobinamide phosphate => Adenosine-GDP-cobinamide. Adenosyl cobinamide phosphate + GTP <=> Adenosine-GDP-cobinamide + Diphosphate (R05222, EC 2.7.7.62). Catalysed by adenosylcobinamide kinase / adenosylcobinamide-phosphate guanylyltransferase: SFyv_3013.
Step 6: New starting compound: Dimethylbenzimidazole => N1-(5-Phospho-alpha-D-ribosyl)-5,6-dimethylbenzimidazole. Nicotinate D-ribonucleotide + Dimethylbenzimidazole <=> Nicotinate + N1-(5-Phospho-alpha-D-ribosyl)-5,6-dimethylbenzimidazole + H+ (R04148, EC 2.4.2.21). Catalysed by nicotinate-nucleotide--dimethylbenzimidazole phosphoribosyltransferase: SFyv_3011.
Step 7: N1-(5-Phospho-alpha-D-ribosyl)-5,6-dimethylbenzimidazole => alpha-Ribazole. N1-(5-Phospho-alpha-D-ribosyl)-5,6-dimethylbenzimidazole + H2O <=> alpha-Ribazole + Orthophosphate (R04594, EC 3.1.3.73). Catalysed by alpha-ribazole phosphatase: SFyv_0913.
Step 8: Adenosine-GDP-cobinamide + alpha-Ribazole => Cobamide coenzyme. Cobamide coenzyme + GMP <=> Adenosine-GDP-cobinamide + alpha-Ribazole (R05223, EC 2.7.8.26). Catalysed by adenosylcobinamide-GDP ribazoletransferase: SFyv_3012.

## Further reactions
* Coproporphyrin III => Fe-coproporphyrin III. Fe-coproporphyrin III + 2 H+ <=> Coproporphyrin III + Fe2+ (R11329, EC 4.99.1.9). Catalysed by protoporphyrin/coproporphyrin ferrochelatase: SFyv_0571.
* Cob(I)yrinate a,c diamide => Adenosyl cobyrinate a,c diamide. Cob(I)yrinate a,c diamide + ATP <=> Adenosyl cobyrinate a,c diamide + Triphosphate (R05220, EC 2.5.1.17). Catalysed by cob(I)alamin adenosyltransferase: SFyv_1884.
* Uroporphyrinogen I => Coproporphyrinogen I. Uroporphyrinogen I <=> Coproporphyrinogen I + 4 CO2 (R04972, EC 4.1.1.37). Catalysed by uroporphyrinogen decarboxylase: SFyv_5895.
* Fe2+ => Fe3+. Oxygen + 4 Fe2+ + 4 H+ <=> 4 Fe3+ + 2 H2O (R00078, EC 1.16.3.1). Catalysed by bacterioferritin: SFyv_4847.
* Bilirubin beta-diglucuronide => D-Urobilinogen. Bilirubin beta-diglucuronide + 2 H2O + 3 Reduced acceptor <=> D-Urobilinogen + 2 D-Glucuronate + 3 Acceptor (R04979, EC 3.2.1.31). Catalysed by beta-glucuronidase: SFyv_2398.
* Heme => Heme O. Heme + H2O + trans,trans-Farnesyl diphosphate <=> Heme O + Diphosphate (R07411, EC 2.5.1.141). Catalysed by heme o synthase: SFyv_0501.
* Cob(I)alamin => Cobamide coenzyme. ATP + Cob(I)alamin <=> Triphosphate + Cobamide coenzyme (R01492, EC 2.5.1.17). Catalysed by cob(I)alamin adenosyltransferase: SFyv_1884.
* Cobinamide => Adenosyl cobinamide. ATP + Cobinamide <=> Triphosphate + Adenosyl cobinamide (R07268, EC 2.5.1.17). Catalysed by cob(I)alamin adenosyltransferase: SFyv_1884.

The pathway described above: Porphyrin metabolism - Shigella flexneri Shi06HN006 (serotype Yv)
KEGG pathway sfs00860
Class: Metabolism > Metabolism of cofactors and vitamins

Porphyrins are a group of chemical compounds with the backbone ring structure consisting of four linked pyrrole units. Metal complexes of porphyrins, as well as those of corrinoids with the one-carbon shorter ring structure, play important biological roles. They include iron-containing heme, magnesium-containing chlorophyll, nickel-containing coenzyme F430 and cobalt-containing cobamide (such as vitamin B12 coenzyme) as shown in this map.

## Modules complete in this genome
* Heme biosynthesis, plants and bacteria, glutamate => heme (M00121)
* Siroheme biosynthesis, glutamyl-tRNA => siroheme (M00846)
